One subsystem of AGORA2 Salmonella enterica subsp enterica serovar Agona str 13 E 05, a genome-scale metabolic model of Salmonella enterica subsp enterica serovar Agona str 13 E 05, version 2.01: 16 reactions and 35 genes.

1. S Propane 1 2 diol dehydratase, EC 4.2.1.28
   (S)-propane-1,2-diol => H2O + Propanal  (cytosol)
   Genes: (WP_001256899.1 or SA13_RS24365) or (SA13_RS24355 or WP_001090597.1) or (SA13_RS24360 or WP_000405048.1)

2. 2-Hydroxybutyrate:NAD+ Oxidoreductase, EC 1.1.1.27
   2-Hydroxybutyrate + NAD+ <=> 2-Oxobutanoate + H+ + NADH  (cytosol)
   Genes: SA13_RS14005

3. 2-Oxobutanoate formate lyase, EC 2.3.1.54
   2-Oxobutanoate + CoA => Formate + Propanoyl-CoA  (cytosol)
   Genes: (SA13_RS21785 or SA13_RS07935 or SA13_RS15440) or SA13_RS15440

4. 2-Methylcitrate Synthase, EC 2.3.3.5
   H2O + Oxaloacetate + Propanoyl-CoA => 2-methylcitrate(3-) + CoA + H+  (cytosol)
   Genes: (WP_000132749.1 or SA13_RS08860) or SA13_RS25120

5. 2-methylcitrate dehydratase, EC 4.2.1.79
   2-methylcitrate(3-) => (Z)-but-2-ene-1,2,3-tricarboxylate + H2O  (cytosol)
   Genes: SA13_RS08865 or WP_000107078.1

6. 2-methylisocitrate dehydratase, EC 4.2.1.99
   (Z)-but-2-ene-1,2,3-tricarboxylate + H2O => (2S,3R)-3-hydroxybutane-1,2,3-tricarboxylate  (cytosol)

7. methylisocitrate lyase, EC 4.1.3.30
   (2S,3R)-3-hydroxybutane-1,2,3-tricarboxylate <=> Pyruvate + Succinate  (cytosol)
   Genes: SA13_RS08855

8. Malonyl CoA pyruvate carboxytransferase
   Malonyl-CoA + Pyruvate <=> Acetyl-CoA + Oxaloacetate  (cytosol)
   Genes: SA13_RS18780

9. S 2 Methyl 3 oxopropanoyl CoA pyruvate carboxyltransferase
   (S)-methylmalonyl-CoA(5-) + Pyruvate <=> Oxaloacetate + Propanoyl-CoA  (cytosol)
   Genes: SA13_RS18780

10. Phosphate acetyltransferase, EC 2.3.1.8
   phosphate + Propanoyl-CoA => CoA + Propanoyl phosphate  (cytosol)
   Genes: SA13_RS07465 or WP_000086692.1

11. Propionate kinase, EC 2.7.2.1
   ADP + Propanoyl phosphate <=> ATP + Propionate  (cytosol)
   Genes: (SA13_RS07460 or SA13_RS15435 or WP_000095689.1) or (WP_000120647.1 or SA13_RS15435 or WP_001001854.1) or SA13_RS24280 or (WP_001001854.1 or SA13_RS15435 or WP_000120647.1)

12. Acetate Coenzyme A Ligase (ADP-Forming), EC 6.2.1.13
   ATP + CoA + Propionate => ADP + phosphate + Propanoyl-CoA  (cytosol)
   Genes: (WP_000083877.1 or SA13_RS25965) and (WP_000010212.1 or SA13_RS08870)

13. Acetyl Coenzyme A Synthase (Propionate), EC 6.2.1.17
   ATP + CoA + Propionate => AMP + Propanoyl-CoA + Diphosphate  (cytosol)
   Genes: SA13_RS08870 or WP_000010212.1

14. 3-Hydroxypropionate Dehydrogenase, EC 1.1.1.59
   3-hydroxypropionate + NAD+ <=> H+ + 3-oxopropanoate + NADH  (cytosol)
   Genes: SA13_RS21355

15. 3-Oxopropanoate:NADP+ oxidoreductase (decarboxylating, CoA-acetylating)
   CoA + 3-oxopropanoate + NADP+ <=> H+ + Malonyl-CoA + NADPH  (cytosol)
   Genes: SA13_RS14750 or WP_000799940.1 or WP_001289141.1

16. Acetoacetyl Coenzyme A:Acetate Coa-Transferase, EC 6.2.1.16
   Acetoacetate + ATP + CoA => Acetoacetyl-CoA + AMP + Diphosphate  (cytosol)
   Genes: (WP_001532413.1 or SA13_RS16870) and unknown gene

Subsystem: Propanoate metabolism